iCN718 strain model 470.2929: Tyrosine metabolism
Organism: Acinetobacter baumannii strain 470.2929
17 reactions and 38 genes.

1. 5 carboxymethyl 2 hydroxymuconate delta isomerase (CMHMI), EC 5.3.3.10
   5-Carboxymethyl-2-hydroxymuconate -> 5-Carboxy-2-oxohept-3-enedioate  (cytosol)
   Genes: ABAYE1465

2. Maleylacetoacetate isomerase (MACACI), EC 5.2.1.2
   4 Maleylacetoacetate C8H6O6 -> 4 Fumarylacetoacetate C8H6O6  (cytosol)
   Genes: ABAYE0067

3. Fumarylacetoacetase (FUMAC), EC 3.7.1.2
   4 Fumarylacetoacetate C8H6O6 + H2O <-> Acetoacetate + Fumarate + H+  (cytosol)
   Genes: ABAYE0068

4. 3,4-Dihydroxyphenylethyleneglycol NAD+ oxidoreductase (34DHOXPEGOX), EC 1.1.1.1
   3,4-Dihydroxymandelaldehyde + H+ + NADH <-> 3,4-Dihydroxyphenylethyleneglycol + NAD+  (cytosol)
   Genes: ABAYE0763 or ABAYE1463 or ABAYE1522 or ABAYE1861 or p2ABAYE0004 or p3ABAYE0020 or p3ABAYE0024

5. Tyrosine transaminase (TYRTA), EC 2.6.1.1, 2.6.1.5, 2.6.1.57
   2-Oxoglutarate + L-Tyrosine <-> 3-(4-Hydroxyphenyl)pyruvate + L-Glutamate  (cytosol)
   Genes: ABAYE3130 or ABAYE3795 or ABAYE0951

6. 4 Hydroxyphenylpyruvateoxygen oxidoreductase (34HPPOR), EC 1.13.11.27
   3-(4-Hydroxyphenyl)pyruvate + O2 -> CO2 + Homogentisate  (cytosol)
   Genes: ABAYE0064

7. HGENT
   Homogentisate + NADPH + O2 <-> CO2 + Genald + NADP+  (cytosol)

8. FBFM2
   NADH + O2 + Tyramine <-> Dopamine + NAD+  (cytosol)
   Genes: ABAYE0129 or ABAYE0435 or ABAYE2606 or ABAYE2614

9. CAOPT3
   Dopamine + O2 <-> 3,4-Dihydroxyphenylacetaldehyde + Hydrogen peroxide + Ammonium  (cytosol)
   Genes: tynA [ABAYE1710]

10. DPCHR
   2-L-Carboxy-2,3-dihydroindole-5,6-quinone + H+ <-> CO2 + Dopamine  (cytosol)
   Genes: ABAYE1027

11. DHI56
   CO2 + Dopamine <-> Dhi562  (cytosol)

12. FBFM3
   4-Hydroxyphenylacetaldehyde + NADPH + O2 <-> S)-4-Hydroxymandelonitrile + NADP+  (cytosol)
   Genes: ABAYE0129 or ABAYE0435 or ABAYE2606 or ABAYE2614

13. FLAVO2
   H2O + H+ + 3-hydroxyphenylacetate + NADH + O2 <-> 3-4-Dihydroxyphenylacetate + NAD+  (cytosol)
   Genes: ABAYE3078

14. 4 hydroxyphenylacetate 3 monooxygenase nadh (HPA3MO), EC 1.14.14.9
   4-Hydroxyphenylacetate + H+ + NADH + O2 <-> 3-4-Dihydroxyphenylacetate + H2O + NAD+  (cytosol)
   Genes: ABAYE3078

15. CAOPT2
   O2 + Tyramine <-> 4-Hydroxyphenylacetate + Hydrogen peroxide + Ammonium  (cytosol)
   Genes: tynA [ABAYE1710]

16. OMP
   N-methyltyraminium + S-Adenosyl-L-methionine <-> Hordenine + S-Adenosyl-L-homocysteine  (cytosol)
   Genes: ABAYE0624 or ABAYE2481 or ABAYE2566 or ABAYE2771 or ABAYE2871

17. BKCT
   Glycine + 4 Hydroxyphenylacetyl CoA C29H42N7O18P3S <-> CoA + 4-Hydroxyphenylacetylglycine  (cytosol)
   Genes: ABAYE0497 or ABAYE0625 or ABAYE1513 or ABAYE1675 or ABAYE1715 or ABAYE2153 or ABAYE2367 or ABAYE2457 or ABAYE2483 or ABAYE3572 or ABAYE3588 or ABAYE3697